One subsystem of Path2Models BMID000000142135, a genome-scale metabolic model of Helicobacter pylori (strain 35A): 4 reactions and 4 genes.
The model assigns no subsystems; reactions are grouped by the KEGG pathway of their KEGG reaction, so a group may be only a fragment of its pathway. Arrows are two-way because the pipeline did not curate directions.

1. acyl-CoA:1-acyl-sn-glycerol-3-phosphate 2-O-acyltransferase, EC 2.3.1.51
   a 1,2-diacylglycerol-3-phosphate + CoA <-> 1-acyl-sn-glycerol 3-phosphate + acyl-CoA  (intracellular)
   Genes: HMPREF4655_20268

2. acyl-CoA:sn-glycerol-3-phosphate 1-O-acyltransferase, EC 2.3.1.15
   CoA + 1-acyl-sn-glycerol 3-phosphate <-> acyl-CoA + sn-glycerol 3-phosphate(2-)  (intracellular)
   Genes: HMPREF4655_20106 or HMPREF4655_20441

3. ATP:1,2-diacylglycerol 3-phosphotransferase, EC 2.7.1.107
   H(+) + a 1,2-diacylglycerol-3-phosphate + ADP <-> ATP + 1,2-diacyl-sn-glycerol  (intracellular)
   Genes: HMPREF4655_20903

4. 1,2-diacyl-sn-glycerol 3-phosphate phosphohydrolase, EC 3.1.3.4, 3.1.3.81
   1,2-diacyl-sn-glycerol + phosphate <-> a 1,2-diacylglycerol-3-phosphate + H2O  (intracellular)
   Genes: HMPREF4655_20903

Genes: HMPREF4655_20268, HMPREF4655_20106, HMPREF4655_20441, HMPREF4655_20903

Subsystem: Glycerolipid metabolism